One subsystem of Lactobacillus fermentum strain LAC FRN-92 (Tjmoutinho/Lactobacillus), a genome-scale metabolic model of Limosilactobacillus fermentum: 9 reactions and 7 genes.
The model file names no subsystems; reactions are grouped by the subsystem or pathway that their identifiers have in BiGG, VMH, KEGG or MetaCyc, so a group may be only a fragment of its pathway.

1. 5,10-methylenetetrahydrofolate:NADP+ oxidoreductase, EC 1.5.1.5
   NADP + 5-10-Methylenetetrahydrofolate ⇌ NADPH + 5-10-Methenyltetrahydrofolate  (cytosol)
   Genes: 1613_._136_._peg_._413 and 1613_._136_._peg_._413

2. 5,10-Methenyltetrahydrofolate 5-hydrolase(decyclizing), EC 3.5.4.9
   H2O + 5-10-Methenyltetrahydrofolate ⇌ H+ + 10-Formyltetrahydrofolate  (cytosol)
   Genes: (1613_._136_._peg_._1024 or 1613_._136_._peg_._603) or (1613_._136_._peg_._413 and 1613_._136_._peg_._413)

3. Formate:tetrahydrofolate ligase (ADP-forming), EC 6.3.4.3
   ATP + Formate + Tetrahydrofolate ⇌ ADP + Phosphate + 10-Formyltetrahydrofolate  (cytosol)
   Genes: 1613_._136_._peg_._1024 or 1613_._136_._peg_._603

4. rxn03005, EC 2.1.2.2
   2 H+ + Tetrahydrofolate + N-Formyl-GAR ⇌ H2O + 5-10-Methenyltetrahydrofolate + GAR  (cytosol)
   Genes: 1613_._136_._peg_._615

5. S-Aminomethyldihydrolipoylprotein:(6S)-tetrahydrofolate aminomethyltransferase (ammonia-forming), EC 2.1.2.10
   H2O + 5-10-Methenyltetrahydrofolate ⇌ H+ + 5-Formyltetrahydrofolate  (cytosol)
   Genes: 1613_._136_._peg_._615

6. 5-Formyltetrahydrofolate:L-glutamate N-formiminotransferase, EC 2.1.2.5
   L-Glutamate + 5-Formyltetrahydrofolate ⇌ H+ + Tetrahydrofolate + N-Formyl-L-glutamate  (cytosol)
   Genes: 1613_._136_._peg_._425

7. 5,6,7,8-Tetrahydrofolate:NADP+ oxidoreductase, EC 1.5.1.3
   NADP + Tetrahydrofolate ⇌ NADPH + H+ + Dihydrofolate  (cytosol)
   Genes: 1613_._136_._peg_._1661

8. Dihydrofolate:NADP+ oxidoreductase, EC 1.5.1.3
   NADP + Dihydrofolate ⇌ NADPH + H+ + Folate  (cytosol)
   Genes: 1613_._136_._peg_._1661

9. 5-Formyltetrahydrofolate cyclo-ligase (ADP-forming), EC 6.3.3.2
   ATP + 5-Formyltetrahydrofolate → ADP + Phosphate + 5-10-Methenyltetrahydrofolate  (cytosol)
   Genes: 1613_._136_._peg_._394

Genes: 1613_._136_._peg_._413, 1613_._136_._peg_._425, 1613_._136_._peg_._1024, 1613_._136_._peg_._603, 1613_._136_._peg_._394, 1613_._136_._peg_._615, 1613_._136_._peg_._1661

Subsystem: One carbon pool by folate